Alanine, aspartate and glutamate metabolism in an organism or community that the file does not name
Subsystem of P3_H11 (Mvgnu/glyclact), a genome-scale metabolic model of an organism or community that the file does not name. It holds 4 reactions and 1 gene.
The model file names no subsystems; reactions are grouped by the subsystem or pathway that their identifiers have in BiGG, VMH, KEGG or MetaCyc, so a group may be only a fragment of its pathway.

reaction | equation | compartment | EC | gene rule | PMID
3-Aminopropanoate 2-oxoglutarate aminotransferase | 2-Oxoglutarate + Beta-Alanine ⇌ L-Glutamate + Malonate semialdehyde | cytosol | - | - | -
MSADC | H+ + Malonate semialdehyde ⇌ Acetaldehyde + CO2 | cytosol | - | - | -
A4GA | 4-Aminobutanoate + Glyoxylate → Glycine + Succinic semialdehyde | cytosol | - | FBBCLEJG_00516 | -
A4PA | 4-Aminobutanoate + Pyruvate → L-Alanine + Succinic semialdehyde | cytosol | - | FBBCLEJG_00516 | -